One subsystem of 1262992.0 (lanl/friendlyNets), a genome-scale metabolic model of Firmicutes bacterium CAG:83: 8 reactions and 8 genes.
The model file names no subsystems; reactions are grouped by the subsystem or pathway that their identifiers have in BiGG, VMH, KEGG or MetaCyc, so a group may be only a fragment of its pathway.

1. acetyl-CoA:L-serine O-acetyltransferase, EC 2.3.1.30
   Acetyl-CoA + L-Serine => CoA + O-Acetyl-L-serine  (cytosol)
   Genes: CCX74385.1

2. O3-acetyl-L-serine:hydrogen-sulfide 2-amino-2-carboxyethyltransferase, EC 2.5.1.47, 2.5.1.65
   H2S + O-Acetyl-L-serine => Acetate + L-Cysteine  (cytosol)
   Genes: CCX72745.1 or CCX72825.1

3. L-Cysteine:2-oxoglutarate aminotransferase, EC 2.6.1.1, 2.6.1.3
   2-Oxoglutarate + L-Cysteine <=> Mercaptopyruvate + L-Glutamate  (cytosol)
   Genes: CCX74821.1

4. Methylthioadenosine methylthioribohydrolase, EC 3.2.2.16, 3.2.2.9
   5-Methylthioadenosine + H2O <=> Adenine + 5-Methylthio-D-ribose  (cytosol)
   Genes: CCX72811.1 and CCX72811.1

5. S-Adenosyl-L-homocysteine homocysteinylribohydrolase, EC 3.2.2.9
   S-Adenosyl-homocysteine + H2O <=> S-Ribosylhomocysteine + Adenine  (cytosol)
   Genes: CCX72811.1

6. ATP:L-methionine S-adenosyltransferase, EC 2.5.1.6
   H2O + ATP + L-Methionine => S-Adenosyl-L-methionine + Phosphate + PPi + H+  (cytosol)
   Genes: CCX74961.1 or CCX72695.1

7. S-adenosyl-L-methionine:premithramycin-A3' C-methyltransferase, EC 2.1.1.-
   S-Adenosyl-L-methionine => S-Adenosyl-homocysteine + H+  (cytosol)

8. S-Adenosyl-L-homocysteine hydrolase, EC 3.3.1.1
   H2O + S-Adenosyl-homocysteine <=> Homocysteine + Adenosine  (cytosol)
   Genes: CCX74261.1

Genes: CCX74385.1, CCX72811.1, CCX72745.1, CCX72825.1, CCX74961.1, CCX72695.1, CCX74821.1, CCX74261.1

Subsystem: Cysteine and methionine metabolism